Transport, Outer Membrane Porin in an organism that the file does not name
Subsystem of test_dfba_model (Halo-GEM), a genome-scale metabolic model of an organism that the file does not name. It holds 4 reactions and 2 genes.

1. H2O transport via diffusion (extracellular to periplasm)
   H2O [extracellular space] -> H2O [periplasm]
   Genes: TD01GL003077

2. H2O transport via diffusion (extracellular to periplasm) (reversible)
   H2O [periplasm] -> H2O [extracellular space]
   Genes: TD01GL003077

3. Chitobiose transport via diffusion (extracellular to periplasm)
   N,N'-diacetylchitobiose [extracellular space] -> N,N'-diacetylchitobiose [periplasm]
   Genes: TD01GL001073

4. Chitobiose transport via diffusion (extracellular to periplasm) (reversible)
   N,N'-diacetylchitobiose [periplasm] -> N,N'-diacetylchitobiose [extracellular space]
   Genes: TD01GL001073

Genes: TD01GL003077, TD01GL001073